# De Novo Triacylglycerol Biosynthesis TG(a-21:0/i-18:0/19:0) (SMP0038569, PW039473)

Organism: Homo sapiens
Category: Metabolic

## Summary
A triglyceride (TG, triacylglycerol, TAG, or triacylglyceride) is an ester derived from glycerol and three fatty acids. Triglycerides are the main constituents of body fat in humans and other animals, as well as vegetable fat. They are also present in the blood to enable the bidirectional transference of adipose fat and blood glucose from the liver, and are a major component of human skin oils. (Wikipedia) De novo biosynthesis of triglycerides is also known as the phosphatidic acid pathway, and it is mainly associated with the liver and adipose tissue. All membrane-localized enzymes are coloured dark green in the image. First, dihydroxyacetone phosphate (or glycerone phosphate) from glycolysis is used by the cytosolic enzyme glycerol-3-phosphate dehydrogenase [NAD(+)] to synthesize sn-glycerol 3-phosphate. Second, the mitochondrial outer membrane enzyme glycerol-3-phosphate acyltransferase esterifies an acyl-group to the sn-1 position of sn-glycerol 3-phosphate to form 1-acyl-sn-glycerol 3-phosphate (lysophosphatidic acid or LPA). The next three steps are localized to the endoplasmic reticulum membrane. The enzyme 1-acyl-sn-glycerol-3-phosphate acyltransferase converts LPA into phosphatidic acid (1,2-diacyl-sn-glycerol 3-phosphate) by esterifying an acyl-group to the sn-2 position of the glycerol backbone. Next, magnesium-dependent phosphatidate phosphatase catalyzes the conversion of phosphatidic acid into diacylglycerol. Last, the enzyme diacylglycerol O-acyltransferase synthesizes triacylglycerol from diacylglycerol and a fatty acyl-CoA.

## Reactions
1. NADH + Dihydroxyacetone phosphate + Hydrogen Ion => NAD + Glycerol 3-phosphate; catalysed by Glycerol-3-phosphate dehydrogenase [NAD(+)], cytoplasmic (GPD1)
2. Anteisoheneicosanoyl-CoA + Glycerol 3-phosphate => Coenzyme A + LPA(a-21:0/0:0); catalysed by Glycerol-3-phosphate acyltransferase 1, mitochondrial (GPAM)
3. Isooctadecanoyl-CoA + LPA(a-21:0/0:0) => Coenzyme A + PA(a-21:0/i-18:0); catalysed by 1-acyl-sn-glycerol-3-phosphate acyltransferase alpha (AGPAT1)
4. PA(a-21:0/i-18:0) + Water => DG(a-21:0/i-18:0/0:0) + Phosphate; catalysed by Phosphatidate phosphatase LPIN1 (LPIN1)
5. DG(a-21:0/i-18:0/0:0) + Nonadecanoyl-CoA => Coenzyme A + TG(a-21:0/i-18:0/19:0); catalysed by Diacylglycerol O-acyltransferase 1 (DGAT1)

## Linked pathways
Glycolysis via Dihydroxyacetone phosphate

## Proteins
Glycerol-3-phosphate acyltransferase 1, mitochondrial (GPAM, Q9HCL2); Glycerol-3-phosphate dehydrogenase [NAD(+)], cytoplasmic (GPD1, P21695); 1-acyl-sn-glycerol-3-phosphate acyltransferase alpha (AGPAT1, Q99943); Diacylglycerol O-acyltransferase 1 (DGAT1, O75907); Phosphatidate phosphatase LPIN1 (LPIN1, Q14693)

## Metabolites
Anteisoheneicosanoyl-CoA; Coenzyme A; DG(a-21:0/i-18:0/0:0); Dihydroxyacetone phosphate; Glycerol 3-phosphate; Hydrogen Ion; Isooctadecanoyl-CoA; LPA(a-21:0/0:0); NAD; NADH; Nonadecanoyl-CoA; PA(a-21:0/i-18:0); Phosphate; TG(a-21:0/i-18:0/19:0); Water

## References
PMID 18238778, PMID 21873652, PMID 16214399, PMID 8944226, PMID 24549054, PMID 7772607, PMID 14702039, PMID 17974005